KBase model GCF_000266885.1: Nicotinate and nicotinamide metabolism
Organism: Turneriella parva DSM 21527
11 reactions and 12 genes.
The model file names no subsystems; reactions are grouped by the subsystem or pathway that their identifiers have in BiGG, VMH, KEGG or MetaCyc, so a group may be only a fragment of its pathway.

reaction | equation | compartment | EC | gene rule | PMID
N-Ribosylnicotinamide:orthophosphate ribosyltransferase | Phosphate + N-Ribosylnicotinamide <-> H+ + Nicotinamide + Ribose 1-phosphate | cytosol | 2.4.2.1 | TURPA_RS19730 | -
Nicotinate D-ribonucleoside:orthophosphate ribosyltransferase | Phosphate + Nicotinate D-ribonucleoside <-> H+ + Niacin + Ribose 1-phosphate | cytosol | 2.4.2.1 | TURPA_RS19730 | -
Nicotinate D-ribonucleotide:diphosphate phosphoribosyltransferase | PRPP + Niacin -> PPi + Nicotinate ribonucleotide | cytosol | 2.4.2.11 | - | -
ATP:nicotinamide-nucleotide adenylyltransferase | ATP + Nicotinate ribonucleotide <-> PPi + Deamido-NAD | cytosol | 2.7.7.1, 2.7.7.18 | TURPA_RS21995 | -
Deamido-NAD+:L-glutamine amido-ligase (AMP-forming) | H2O + ATP + L-Glutamine + Deamido-NAD -> NAD + PPi + AMP + L-Glutamate + 2 H+ | cytosol | 6.3.5.1 | TURPA_RS22405 | -
deamido-NAD+:ammonia ligase (AMP-forming) | ATP + NH3 + Deamido-NAD -> NAD + PPi + AMP + 2 H+ | cytosol | 6.3.1.5, 6.3.5.1 | TURPA_RS15595 | -
NADPH:NAD+ oxidoreductase (B-specific) | NAD + NADPH <-> NADH + NADP | cytosol | 1.6.1.1, 1.6.1.2, 1.6.1.3 | TURPA_RS01060 or (TURPA_RS19080 and TURPA_RS19075) or TURPA_RS19085 | -
ATP:NAD+ 2'-phosphotransferase | ATP + NAD <-> NADP + ADP + H+ | cytosol | 2.7.1.23 | TURPA_RS08740 | -
L-aspartate:oxygen oxidoreductase | O2 + L-Aspartate -> H2O2 + H+ + Iminoaspartate | cytosol | 1.4.3.16 | TURPA_RS18885 | -
glycerone phosphate:iminosuccinate alkyltransferase (cyclizing) | Glycerone-phosphate + Iminoaspartate -> 2 H2O + Phosphate + Quinolinate | cytosol | 2.5.1.72 | TURPA_RS14415 | -
Nicotinate-nucleotide:pyrophosphate phosphoribosyltransferase (carboxylating) | H+ + PRPP + Quinolinate -> CO2 + PPi + Nicotinate ribonucleotide | cytosol | 2.4.2.19 | TURPA_RS14560 | -